# Propanoate metabolism - Mycoplasmoides genitalium M6282
KEGG pathway mgq00640
Organism: Mycoplasmoides genitalium M6282 (Prokaryotes > Bacteria > Mycoplasmatota > Mycoplasmoides)
Genes are placed on KEGG's reference pathway by orthology. The organism may not use every step.
Class: Metabolism > Carbohydrate metabolism

## Reactions
- Propanoyl phosphate <=> Propanoyl-CoA. Propanoyl-CoA + Orthophosphate <=> Propanoyl phosphate + CoA (R00921, EC 2.3.1.8). Catalysed by phosphate acetyltransferase: eutD (CM3_01900).
- 2-Hydroxybutanoic acid <=> 2-Oxobutanoate. 2-Hydroxybutanoic acid + NAD+ <=> 2-Oxobutanoate + NADH + H+ (R01000, EC 1.1.1.27). Catalysed by L-lactate dehydrogenase: CM3_02835.
